Pathway: Biosynthesis of cofactors - Enterococcus sp. SB12
KEGG pathway enq01240
Organism: Enterococcus sp. SB12 (Prokaryotes > Bacteria > Bacilli > Enterococcus)
Derived from the reference map by orthology, which does not show that the pathway is active here.
Only part of this genome's gene assignments is listed here.
Class: Pathway map

## Coenzyme A biosynthesis, pantothenate => CoA (module M00120, complete in this genome)
1) Pantothenate => D-4'-Phosphopantothenate. ATP + Pantothenate <=> ADP + D-4'-Phosphopantothenate (R03018, EC 2.7.1.33). Catalysed by type I pantothenate kinase: coaA (RBL01_000150).
2) D-4'-Phosphopantothenate => (R)-4'-Phosphopantothenoyl-L-cysteine. CTP + D-4'-Phosphopantothenate + L-Cysteine <=> CMP + Diphosphate + (R)-4'-Phosphopantothenoyl-L-cysteine (R04231, EC 6.3.2.5). Catalysed by phosphopantothenate---cysteine ligase (CTP): RBL01_003180.
3) (R)-4'-Phosphopantothenoyl-L-cysteine => Pantetheine 4'-phosphate. (R)-4'-Phosphopantothenoyl-L-cysteine <=> Pantetheine 4'-phosphate + CO2 (R03269, EC 4.1.1.36). Catalysed by phosphopantothenoylcysteine decarboxylase: coaC (RBL01_003175).
4) Pantetheine 4'-phosphate => Dephospho-CoA. ATP + Pantetheine 4'-phosphate <=> Diphosphate + Dephospho-CoA (R03035, EC 2.7.7.3). Catalysed by pantetheine-phosphate adenylyltransferase: coaD (RBL01_007305).
5) Dephospho-CoA => CoA. ATP + Dephospho-CoA <=> ADP + CoA (R00130, EC 2.7.1.24). Catalysed by dephospho-CoA kinase: coaE (RBL01_005485).

## Adenine ribonucleotide biosynthesis, IMP => ADP,ATP (module M00049, complete in this genome)
1) IMP => N6-(1,2-Dicarboxyethyl)-AMP. Reaction R01135.
2) N6-(1,2-Dicarboxyethyl)-AMP => AMP. N6-(1,2-Dicarboxyethyl)-AMP <=> Fumarate + AMP (R01083, EC 4.3.2.2). Catalysed by adenylosuccinate lyase: purB (RBL01_007480).
3) AMP => ADP. Reaction R00127 or R00333.
4) ADP => ATP. ATP + NDP <=> ADP + Nucleoside triphosphate (R00331, EC 2.7.4.6). Catalysed by nucleoside-diphosphate kinase: ndk (RBL01_002910).

## Pimeloyl-ACP biosynthesis, BioC-BioH pathway, malonyl-ACP => pimeloyl-ACP (module M00572, partly present)
1) Malonyl-[acyl-carrier protein] => Malonyl-[acp] methyl ester. Reaction R09543.
2) Malonyl-[acp] methyl ester => 3-Ketoglutaryl-[acp] methyl ester. Malonyl-[acp] methyl ester + Malonyl-[acyl-carrier protein] <=> 3-Ketoglutaryl-[acp] methyl ester + CO2 + Acyl-carrier protein (R10115, EC 2.3.1.179). Catalysed by 3-oxoacyl-[acyl-carrier-protein] synthase II: fabF (RBL01_008505).
3) 3-Ketoglutaryl-[acp] methyl ester => 3-Hydroxyglutaryl-[acp] methyl ester. Reaction R10116.
4) 3-Hydroxyglutaryl-[acp] methyl ester => Enoylglutaryl-[acp] methyl ester. 3-Hydroxyglutaryl-[acp] methyl ester <=> Enoylglutaryl-[acp] methyl ester + H2O (R10117, EC 4.2.1.59). Catalysed by 3-hydroxyacyl-[acyl-carrier-protein] dehydratase: fabZ (RBL01_007030), fabZ (RBL01_008495).
5) Enoylglutaryl-[acp] methyl ester => Glutaryl-[acp] methyl ester. Enoylglutaryl-[acp] methyl ester + NADPH + H+ <=> Glutaryl-[acp] methyl ester + NADP+ (R10118, EC 1.3.1.10). Catalysed by enoyl-[acyl-carrier protein] reductase I: fabI (RBL01_007035).
6) Glutaryl-[acp] methyl ester => 3-Ketopimeloyl-[acp] methyl ester. Glutaryl-[acp] methyl ester + Malonyl-[acyl-carrier protein] <=> 3-Ketopimeloyl-[acp] methyl ester + CO2 + Acyl-carrier protein (R10119, EC 2.3.1.179). Catalysed by 3-oxoacyl-[acyl-carrier-protein] synthase II: fabF.
7) 3-Ketopimeloyl-[acp] methyl ester => 3-Hydroxypimeloyl-[acp] methyl ester. Reaction R10120.
8) 3-Hydroxypimeloyl-[acp] methyl ester => Enoylpimeloyl-[acp] methyl ester. 3-Hydroxypimeloyl-[acp] methyl ester <=> Enoylpimeloyl-[acp] methyl ester + H2O (R10121, EC 4.2.1.59). Catalysed by 3-hydroxyacyl-[acyl-carrier-protein] dehydratase: fabZ.
9) Enoylpimeloyl-[acp] methyl ester => Pimeloyl-[acyl-carrier protein] methyl ester. Enoylpimeloyl-[acp] methyl ester + NADPH + H+ <=> Pimeloyl-[acyl-carrier protein] methyl ester + NADP+ (R10122, EC 1.3.1.10). Catalysed by enoyl-[acyl-carrier protein] reductase I: fabI.
10) Pimeloyl-[acyl-carrier protein] methyl ester => Pimeloyl-[acyl-carrier protein]. Reaction R09725.

## Pyrimidine ribonucleotide biosynthesis, UMP => UDP/UTP,CDP/CTP (module M00052, partly present)
1) UMP <=> UDP. ATP + UMP <=> ADP + UDP (R00158, EC 2.7.4.22). Catalysed by uridylate kinase: pyrH (RBL01_004880).
2) UDP <=> UTP. ATP + UDP <=> ADP + UTP (R00156, EC 2.7.4.6). Catalysed by nucleoside-diphosphate kinase: ndk.
3) UTP => CTP. Reaction R00571 or R00573.
4) CTP <=> CDP. ATP + CDP <=> ADP + CTP (R00570, EC 2.7.4.6). Catalysed by nucleoside-diphosphate kinase: ndk.

## Further reactions
L-Glutamate => L-Glutamyl-tRNA(Glu). tRNA(Glu) + L-Glutamate + ATP <=> L-Glutamyl-tRNA(Glu) + Diphosphate + AMP (R05578, EC 6.1.1.24). Catalysed by nondiscriminating glutamyl-tRNA synthetase: gltX (RBL01_012085).
Coproporphyrinogen III => Protoporphyrinogen IX. Coproporphyrinogen III + 2 S-Adenosyl-L-methionine <=> Protoporphyrinogen IX + 2 CO2 + 2 L-Methionine + 2 5'-Deoxyadenosine (R06895, EC 1.3.98.3). Catalysed by oxygen-independent coproporphyrinogen III oxidase: hemW (RBL01_005055).
Adenylyl-[sulfur-carrier protein] => Thiocarboxy-[sulfur-carrier protein]. [Enzyme]-S-sulfanylcysteine + Adenylyl-[sulfur-carrier protein] + Reduced acceptor <=> AMP + Thiocarboxy-[sulfur-carrier protein] + [Enzyme]-cysteine + Acceptor (R07461, EC 2.8.1.4). Catalysed by tRNA uracil 4-sulfurtransferase: thiI (RBL01_009505).
4-Amino-2-methyl-5-(phosphooxymethyl)pyrimidine => 4-Amino-5-hydroxymethyl-2-methylpyrimidine diphosphate. ATP + 4-Amino-2-methyl-5-(phosphooxymethyl)pyrimidine <=> ADP + 4-Amino-5-hydroxymethyl-2-methylpyrimidine diphosphate (R04509, EC 2.7.4.7). Catalysed by hydroxymethylpyrimidine/phosphomethylpyrimidine kinase: thiD (RBL01_008115).
Deamino-NAD+ => NAD+. ATP + Deamino-NAD+ + Ammonia <=> AMP + Diphosphate + NAD+ (R00189, EC 6.3.1.5). Catalysed by NAD+ synthase: nadE (RBL01_010350).
D-Fructose 6-phosphate => D-Mannose 6-phosphate. D-Mannose 6-phosphate <=> D-Fructose 6-phosphate (R00772, EC 5.3.1.8). Catalysed by mannose-6-phosphate isomerase: manA (RBL01_010200).
7,8-Dihydroneopterin => 6-(Hydroxymethyl)-7,8-dihydropterin. 7,8-Dihydroneopterin <=> Glycolaldehyde + 6-(Hydroxymethyl)-7,8-dihydropterin (R03504, EC 4.1.2.25). Catalysed by 7,8-dihydroneopterin aldolase/epimerase/oxygenase: folB (RBL01_013960).
6-(Hydroxymethyl)-7,8-dihydropterin => Dihydropteroate. 6-(Hydroxymethyl)-7,8-dihydropterin + 4-Aminobenzoate <=> Dihydropteroate + H2O (R03066, EC 2.5.1.15). Catalysed by dihydropteroate synthase: folP (RBL01_013945).
6-Hydroxymethyl-7,8-dihydropterin diphosphate => Dihydropteroate. 6-Hydroxymethyl-7,8-dihydropterin diphosphate + 4-Aminobenzoate <=> Diphosphate + Dihydropteroate (R03067, EC 2.5.1.15). Catalysed by dihydropteroate synthase: folP.
D-Glucose 1-phosphate => UDP-glucose. UTP + D-Glucose 1-phosphate <=> Diphosphate + UDP-glucose (R00289, EC 2.7.7.9). Catalysed by UTP--glucose-1-phosphate uridylyltransferase: galU (RBL01_003860), galU (RBL01_009755).
L-Glutamine => Carbamoyl phosphate. 2 ATP + L-Glutamine + HCO3- + H2O <=> 2 ADP + Orthophosphate + L-Glutamate + Carbamoyl phosphate (R00575, EC 6.3.5.5). Catalysed by carbamoyl-phosphate synthase large subunit: carB (RBL01_006745); carbamoyl-phosphate synthase small subunit: RBL01_006750.
(S)-Dihydroorotate => Orotate. (S)-Dihydroorotate + NAD+ <=> Orotate + H+ + NADH (R01869, EC 1.3.1.14). Catalysed by dihydroorotate dehydrogenase electron transfer subunit: RBL01_006740.
Orotate + 5-Phospho-alpha-D-ribose 1-diphosphate => Orotidine 5'-phosphate. Orotidine 5'-phosphate + Diphosphate <=> Orotate + 5-Phospho-alpha-D-ribose 1-diphosphate (R01870, EC 2.4.2.10). Catalysed by orotate phosphoribosyltransferase: pyrE (RBL01_006725).
Orotidine 5'-phosphate => UMP. Orotidine 5'-phosphate <=> UMP + CO2 (R00965, EC 4.1.1.23). Catalysed by orotidine-5'-phosphate decarboxylase: pyrF (RBL01_006730).
L-Valine <=> 3-Methyl-2-oxobutanoic acid. L-Valine + 2-Oxoglutarate <=> 3-Methyl-2-oxobutanoic acid + L-Glutamate (R01214, EC 2.6.1.42). Catalysed by branched-chain amino acid aminotransferase: RBL01_007040.
Tetrahydrofolate => 5,10-Methylenetetrahydrofolate. 5,10-Methylenetetrahydrofolate + Glycine + H2O <=> Tetrahydrofolate + L-Serine (R00945, EC 2.1.2.1). Catalysed by glycine hydroxymethyltransferase: glyA (RBL01_010085).
GTP => 7,8-Dihydroneopterin 3'-triphosphate. GTP + H2O <=> 7,8-Dihydroneopterin 3'-triphosphate + Formate (R00424, EC 3.5.4.16). Catalysed by GTP cyclohydrolase IA: folE (RBL01_013955).
4-Amino-5-hydroxymethyl-2-methylpyrimidine => 4-Amino-2-methyl-5-(phosphooxymethyl)pyrimidine. ATP + 4-Amino-5-hydroxymethyl-2-methylpyrimidine <=> ADP + 4-Amino-2-methyl-5-(phosphooxymethyl)pyrimidine (R03471, EC 2.7.1.49). Catalysed by hydroxymethylpyrimidine/phosphomethylpyrimidine kinase: thiD.
Enzyme N6-(dihydrolipoyl)lysine <=> Enzyme N6-(lipoyl)lysine. Enzyme N6-(dihydrolipoyl)lysine + NAD+ <=> Enzyme N6-(lipoyl)lysine + NADH + H+ (R07618, EC 1.8.1.4). Catalysed by dihydrolipoyl dehydrogenase: lpdA (RBL01_007365).
L-Methionine => S-Adenosyl-L-methionine. Orthophosphate + Diphosphate + S-Adenosyl-L-methionine <=> ATP + L-Methionine + H2O (R00177, EC 2.5.1.6). Catalysed by S-adenosylmethionine synthetase: metK (RBL01_011615).
Nicotinate => Nicotinate D-ribonucleotide. Nicotinate D-ribonucleotide + Diphosphate + ADP + Orthophosphate <=> Nicotinate + 5-Phospho-alpha-D-ribose 1-diphosphate + ATP + H2O + H+ (R01724, EC 6.3.4.21). Catalysed by nicotinate phosphoribosyltransferase: RBL01_010355.
Octanoic acid => [Lipoyl-carrier protein E2]-N6-octanoyl-L-lysine. ATP + Octanoic acid + Lipoyl-carrier protein E2 <=> [Lipoyl-carrier protein E2]-N6-octanoyl-L-lysine + AMP + Diphosphate (R12429, EC 6.3.1.20). Catalysed by lipoate---protein ligase: RBL01_009190.

## Modules complete in this genome
Adenine ribonucleotide biosynthesis, IMP => ADP,ATP (M00049)
Coenzyme A biosynthesis, pantothenate => CoA (M00120)
